One subsystem of output (mishakula-group/BioEMMA_article), a genome-scale metabolic model of an organism or community that the file does not name: 6 reactions and 2 genes.

1. N-acetyl-D-glucosamine 2-epimerase, EC 5.1.3.8
   N-Acetyl-D-glucosamine ⇌ N-Acetyl-D-mannosamine  (cytosol)
   Genes: GJPNBCKF_03566
   KEGG R01207; MetaNetX MNXR95247

2. N-Acetylneuraminate pyruvate-lyase (N-acetyl-D-mannosamine-forming), EC 4.1.3.3
   Neu5Ac ⇌ Pyruvate + N-Acetyl-D-mannosamine  (cytosol)
   Genes: GJPNBCKF_03436
   KEGG R01811; MetaNetX MNXR95296

3. N-Acetylneuraminate pyruvate-lyase (N-acetyl-D-mannosamine-forming), EC 4.1.3.3
   5-acetamido-3,5-dideoxy-D-glycero-alpha-D-galacto-non-2-ulopyranosonate ⇌ Pyruvate + N-Acetyl-D-mannosamine  (cytosol)
   Genes: GJPNBCKF_03436

4. N-Acetylneuraminate pyruvate-lyase (N-acetyl-D-mannosamine-forming), EC 4.1.3.3
   5-acetamido-3,5-dideoxy-D-glycero-beta-D-galacto-non-2-ulopyranosonate ⇌ Pyruvate + N-Acetyl-D-mannosamine  (cytosol)
   Genes: GJPNBCKF_03436

5. N-acetyl-D-glucosamine 2-epimerase, EC 5.1.3.8
   N-Acetyl-beta-D-glucosamine ⇌ N-Acetyl-D-mannosamine  (cytosol)
   Genes: GJPNBCKF_03566

6. N-Acyl-D-glucosamine 2-epimerase, EC 5.1.3.8
   N-Acyl-D-glucosamine ⇌ N-Acyl-D-mannosamine  (cytosol)
   Genes: GJPNBCKF_03566
   KEGG R02652; MetaNetX MNXR107644

Genes: GJPNBCKF_03566, GJPNBCKF_03436

Subsystem: N-acetylneuraminate and N-acetylmannosamine degradation II